One subsystem of Arnold2014_fum2_Cntl_Loopless_100140 (HAHerrmann/FluxSamplingCol0Fum2), a genome-scale metabolic model of Arabidopsis thaliana: 3 reactions and 4 genes.

- CO2, carbon dioxide + NADH → Formate + NAD+ in the chloroplast. For dehydrogenase (EC 1.2.1.2), encoded by FDH [AT5G14780]. Closed in the default model.
- 5,6,7,8-Tetrahydrofolate + ATP + H+, proton + Formate → Orthophosphate + ADP + 10-Formyltetrahydrofolate in the chloroplast. For-THF ligase (EC 6.3.4.3), encoded by THFS [AT1G50480]. Closed in the default model.
- Dihydrofolate + NADPH → NADP+ + 5,6,7,8-Tetrahydrofolate in the cytosol. Dihydrofolate reductase (EC 1.5.1.3), encoded by AT2G21550 or THY-1 [AT2G16370]. Closed in the default model.

Genes: FDH, THFS, AT2G21550, THY-1

Subsystem: THF recycling